Nicotinate and nicotinamide metabolism in an organism or community that the file does not name
Subsystem of bin35.fa_assembly.RAST.mdl (vicru93/Community-scale-metabolic-modelling-in-AD), a genome-scale metabolic model of an organism or community that the file does not name. It holds 11 reactions and 22 genes.
The model file names no subsystems; reactions are grouped by the subsystem or pathway that their identifiers have in BiGG, VMH, KEGG or MetaCyc, so a group may be only a fragment of its pathway.

1. Nicotinamide ribonucleotide phosphohydrolase, EC 3.1.3.5
   H2O + Nicotinamide ribonucleotide => Phosphate + N-Ribosylnicotinamide  (cytosol)
   Genes: bin35.fa_assembly.RAST.CDS.831 and bin35.fa_assembly.RAST.CDS.831_mRNA

2. Nicotinamide amidohydrolase, EC 3.5.1.19, 3.5.1.4
   H2O + Nicotinamide => NH3 + Niacin  (cytosol)
   Genes: bin35.fa_assembly.RAST.CDS.172 and bin35.fa_assembly.RAST.CDS.172_mRNA

3. Nicotinate D-ribonucleotide:diphosphate phosphoribosyltransferase, EC 2.4.2.11
   PRPP + Niacin => PPi + Nicotinate ribonucleotide  (cytosol)

4. Nicotinate D-ribonucleotide phosphohydrolase, EC 3.1.3.5
   H2O + Nicotinate ribonucleotide => Phosphate + Nicotinate D-ribonucleoside  (cytosol)
   Genes: (bin35.fa_assembly.RAST.CDS.831 and bin35.fa_assembly.RAST.CDS.831_mRNA) or (bin35.fa_assembly.RAST.CDS.323 and bin35.fa_assembly.RAST.CDS.323_mRNA)

5. ATP:nicotinamide-nucleotide adenylyltransferase, EC 2.7.7.1, 2.7.7.18
   ATP + Nicotinate ribonucleotide <=> PPi + Deamido-NAD  (cytosol)
   Genes: bin35.fa_assembly.RAST.CDS.623_mRNA and bin35.fa_assembly.RAST.CDS.623

6. deamido-NAD+:ammonia ligase (AMP-forming), EC 6.3.1.5, 6.3.5.1
   ATP + NH3 + Deamido-NAD => NAD + PPi + AMP + 2 H+  (cytosol)
   Genes: bin35.fa_assembly.RAST.CDS.1120_mRNA and bin35.fa_assembly.RAST.CDS.1028_mRNA and bin35.fa_assembly.RAST.CDS.1120 and bin35.fa_assembly.RAST.CDS.1028

7. ATP:nicotinamide-nucleotide adenylyltransferase, EC 2.7.7.1, 2.7.7.18
   ATP + Nicotinamide ribonucleotide => NAD + PPi  (cytosol)
   Genes: bin35.fa_assembly.RAST.CDS.623_mRNA and bin35.fa_assembly.RAST.CDS.623

8. ATP:NAD+ 2'-phosphotransferase, EC 2.7.1.23
   ATP + NAD <=> NADP + ADP + H+  (cytosol)
   Genes: bin35.fa_assembly.RAST.CDS.1769_mRNA and bin35.fa_assembly.RAST.CDS.1110 and bin35.fa_assembly.RAST.CDS.1769 and bin35.fa_assembly.RAST.CDS.1110_mRNA

9. L-aspartate:oxygen oxidoreductase, EC 1.4.3.16
   O2 + L-Aspartate => H2O2 + H+ + Iminoaspartate  (cytosol)
   Genes: bin35.fa_assembly.RAST.CDS.338_mRNA and bin35.fa_assembly.RAST.CDS.338

10. glycerone phosphate:iminosuccinate alkyltransferase (cyclizing), EC 2.5.1.72
   Glycerone-phosphate + Iminoaspartate => 2 H2O + Phosphate + Quinolinate  (cytosol)
   Genes: bin35.fa_assembly.RAST.CDS.337 and bin35.fa_assembly.RAST.CDS.337_mRNA

11. Nicotinate-nucleotide:pyrophosphate phosphoribosyltransferase (carboxylating), EC 2.4.2.19
   H+ + PRPP + Quinolinate => CO2 + PPi + Nicotinate ribonucleotide  (cytosol)
   Genes: bin35.fa_assembly.RAST.CDS.339 and bin35.fa_assembly.RAST.CDS.339_mRNA